Citric acid cycle in Streptococcus agalactiae GB00865
Subsystem of AGORA2 Streptococcus agalactiae GB00865, a genome-scale metabolic model of Streptococcus agalactiae GB00865, version 2.01. It holds 4 reactions and 3 genes.

reaction | equation | compartment | EC | gene rule | PMID
FRD3: fumarate reductase | 2-Demethylmenaquinol 8 + Fumarate => 2-Demethylmenaquinone 8 + Succinate | cytosol | 1.3.99.1 | - | -
FRD7: fumarate reductase | Fumarate + Ubiquinol-8 => Ubiquinone-8 + Succinate | cytosol | 1.3.99.1 | - | -
MDH: Malate Dehydrogenase | L-malate + Nicotinamide adenine dinucleotide <=> proton + Nicotinamide adenine dinucleotide - reduced + Oxaloacetate | cytosol | 1.1.1.299, 1.1.1.37 | WP_001293702.1 or WP_001293702.1 | -
OAACLi: ITP oxaloacetate carboxy lyase adding ITP phosphoenolpyruvate forming, irreversible | ITP(3-) + Oxaloacetate => Carbon dioxide + IDP(3-) + Phosphoenolpyruvate | cytosol | - | SAG0341_RS118970 or WP_000595814.1 | -